KBase model GCF_000355765.4: Glutathione metabolism
Organism: Nitrosospira lacus
3 reactions and 6 genes.
The model file names no subsystems; reactions are grouped by the subsystem or pathway that their identifiers have in BiGG, VMH, KEGG or MetaCyc, so a group may be only a fragment of its pathway.

1. L-cysteinylglycine dipeptidase (rxn00650_c0), EC 3.4.11.1, 3.4.11.2, 3.4.11.23
   H2O + Cys-Gly <=> Glycine + L-Cysteine  (cytosol)
   Genes: EBAPG3_RS03275 or EBAPG3_RS05945 or EBAPG3_RS13770 or EBAPG3_RS13770

2. gamma-L-Glutamyl-L-cysteine:glycine ligase (ADP-forming) (rxn00351_c0), EC 6.3.2.3
   ATP + Glycine + gamma-Glutamylcysteine => ADP + Phosphate + GSH + H+  (cytosol)
   Genes: EBAPG3_RS01655

3. L-Glutamate:L-cysteine gamma-ligase (ADP-forming) (rxn00646_c0), EC 6.3.2.2
   ATP + L-Glutamate + L-Cysteine => ADP + Phosphate + H+ + gamma-Glutamylcysteine  (cytosol)
   Genes: EBAPG3_RS06900 and EBAPG3_RS12590